choline biosynthesis III in Enterobacter hormaechei
Subsystem of Enterobacter-Hormaechei (paromita98/RECONSTRUCTION-OF-GENOME-SCALE-METABOLIC-MODEL), a genome-scale metabolic model of Enterobacter hormaechei. It holds 6 reactions.

- CTP + Phosphocholine <-> PPi + CDPcholine in the cytosol. CTP:choline-phosphate cytidylyltransferase (EC 2.7.7.15), no gene assigned. KEGG R01890; MetaNetX MNXR96686.
- CDPcholine + 1,2-Diacyl-sn-glycerol -> H+ + CMP + Lecithin in the cytosol. CDP-choline:1,2-diacyl-sn-glycerol cholinephosphotransferase (EC 2.7.8.2, 2.7.8.16), no gene assigned. KEGG R01321; MetaNetX MNXR106923.
- CDPcholine + 1-Alkyl-2-acetyl-sn-glycerol <-> H+ + CMP + 2-Acetyl-1-alkyl-sn-glycero-3-phosphocholine in the cytosol. CDP-choline:1-alkyl-2-acetylglycerol cholinephosphotransferase (EC 2.7.8.2, 2.7.8.16), no gene assigned. KEGG R04321; MetaNetX MNXR108810.
- CDPcholine + 1-Alkyl-2-acylglycerol <-> H+ + CMP + 1-Radyl-2-acyl-sn-glycero-3-phosphocholine in the cytosol. rxn07266 (EC 2.7.8.2, 2.7.8.16), no gene assigned. MetaNetX MNXR95531.
- CTP + 2-Trimethylaminoethylphosphonate <-> PPi + CMP-2-trimethylaminoethylphosphonate in the cytosol. CTP:choline-phosphate cytidylyltransferase (EC 2.7.7.15), no gene assigned. KEGG R02590; MetaNetX MNXR107600.
- CMP-2-trimethylaminoethylphosphonate + 1,2-Diacyl-sn-glycerol <-> H+ + CMP + Diacylglyceryl-2-trimethylaminoethylphosphonate in the cytosol. CMP-N-trimethyl-2-aminoethylphosphonate:1,2-diacylglycerol cholinephosphotransferase (EC 2.7.8.2, 2.7.8.16), no gene assigned. KEGG R04922; MetaNetX MNXR109221.